1217648.3 (emmamglass/ProbioticsAndWomensHealth): Steroid biosynthesis
Organism: Acinetobacter beijerinckii CIP 110307
5 reactions and 3 genes.
The model file names no subsystems; reactions are grouped by the subsystem or pathway that their identifiers have in BiGG, VMH, KEGG or MetaCyc, so a group may be only a fragment of its pathway.
Identifiers like hch:HCH_01597 are KEGG genes, often of other species, which seem to stand in for this genome's matching genes.

- Episterol + NADP <-> 5-Dehydroepisterol + NADPH + H+ in the cytosol. 5alpha-cholest-7-en-3beta-ol, NAD(P)H:oxygen 5-oxidoreductase (EC 1.14.21.6), encoded by hch:HCH_01597 or hhy:Halhy_6584.
- Episterol <-> 2 H+ + 5-Dehydroepisterol in the cytosol. R07491 (EC 1.14.21.6, 1.3.3.-), encoded by hch:HCH_01597 or hhy:Halhy_6584.
- delta7-Avenasterol <-> 5-Dehydroavenasterol + 2 H+ in the cytosol. rxn07317 (EC 1.14.21.6), encoded by hch:HCH_01597 or hhy:Halhy_6584.
- Lathosterol + NADPH + O2 + H+ -> Provitamin D3 + 2 H2O + NADP in the cytosol. Delta7-Sterol-C5(6)-Desaturase (EC 1.14.21.6), encoded by hch:HCH_01597 or hhy:Halhy_6584.
- Cholesterol ester + H2O <-> Cholesterol + Carboxylic acid + H+ in the cytosol. cholesterol ester acylhydrolase (EC 3.1.1.13), encoded by marj:MARI_12610.